One subsystem of Model Exported from COBRA Toolbox (emilpaulitz/PCM), a genome-scale metabolic model of an organism or community that the file does not name: 20 reactions and 42 genes.

reaction | equation | compartment | EC | gene rule | PMID
L-proline:NAD+ 5-oxidoreductase | Nicotinamide adenine dinucleotide + L-Proline <=> Nicotinamide adenine dinucleotide - reduced + 2 H+, proton + (S)-1-pyrroline-5-carboxylate | chloroplast | 1.5.1.2 | - | -
ATP:L-glutamate 5-phosphotransferase | Adenosine 5-triphosphate + Glutamate + 2 H+, proton => Adenosine 5-diphosphate + L-gamma-glutamyl | chloroplast | 2.7.2.11 | - | -
ATP:N-acetyl-L-glutamate 5-phosphotransferase | Adenosine 5-triphosphate + H+, proton + N-Acetyl-L-glutamate <=> Adenosine 5-diphosphate + N-Acetyl-L-glutamate 5-phosphate | chloroplast | 2.7.2.8 | GH714_035006 | -
L-glutamate-5-semialdehyde:NADP+ 5-oxidoreductase (phosphorylating) | Nicotinamide adenine dinucleotide phosphate - reduced + L-gamma-glutamyl => Nicotinamide adenine dinucleotide phosphate + Orthophosphate + H+, proton + L-glutamic | chloroplast | 1.2.1.41 | - | -
2-(Nomega-L-arginino)succinate arginine-lyase (fumarate-forming) | N-(L-Arginino)succinate <=> L-Arginine + 2 H+, proton + Fumarate | chloroplast | 4.3.2.1 | - | -
(spontaneous) | L-glutamic <=> H2O, water + H+, proton + (S)-1-pyrroline-5-carboxylate | chloroplast | - | - | -
L-glutamine amidohydrolase | H2O, water + Glutamine => Ammonia + Glutamate | chloroplast | 1.4.7.1, 2.6.1.85, 6.3.4.2, 6.3.5.5 | lcl_JAAGAX010000006.1_prot_KAF2312136.1_1760 | -
L-alanine:2-oxoglutarate aminotransferase | alpha-Ketoglutarate, 2-Oxoglutarate + L-Alanine <=> Pyruvate + Glutamate | chloroplast | 2.6.1.2 | lcl_JAAGAX010000002.1_prot_KAF2323679.1_1155 | -
L-erythro-4-hydroxyglutamate:2-oxoglutarate aminotransferase | alpha-Ketoglutarate, 2-Oxoglutarate + H+, proton + L-erythro-4-Hydroxyglutamate <=> Glutamate + (4R)-4-Hydroxy-2-oxoglutarate | chloroplast | 2.6.1.1 | lcl_JAAGAX010000017.1_prot_KAF2286956.1_1282 | -
L-glutamate:NAD+ oxidoreductase (deaminating) | H2O, water + Nicotinamide adenine dinucleotide + Glutamate <=> Nicotinamide adenine dinucleotide - reduced + Ammonia + alpha-Ketoglutarate, 2-Oxoglutarate + H+, proton | chloroplast | 1.4.1.14, 1.4.1.2, 1.4.1.3 | lcl_JAAGAX010000006.1_prot_KAF2312136.1_1760 | -
L-ornithine:2-oxo-acid aminotransferase | alpha-Ketoglutarate, 2-Oxoglutarate + L-Ornithine + H+, proton <=> Glutamate + L-glutamic | chloroplast | 2.6.1.13 | - | -
4-guanidinobutanamide amidohydrolase | H2O, water + H+, proton + 4-Guanidinobutanamide => Ammonia + 4-Guanidinobutanoate | chloroplast | 3.5.1.4 | GRMZM2G022192_T01.CDS or GRMZM5G819320_T01.CDS or GRMZM2G022192_T03.CDS or GRMZM5G819320_T02.CDS or GRMZM2G022192_T02.CDS or GRMZM2G443495_T02.CDS or GRMZM2G053466_T07.CDS or GRMZM2G169087_T01.CDS or GRMZM2G117614_T01.CDS or GRMZM2G053466_T08.CDS or GRMZM2G117614_T04.CDS or GRMZM2G111309_T01.CDS or GRMZM2G053466_T04.CDS or GRMZM2G443495_T04.CDS or GRMZM2G443495_T05.CDS or GRMZM2G159542_T02.CDS or GRMZM2G117614_T03.CDS or GRMZM2G443495_T01.CDS or GRMZM2G053466_T03.CDS or GRMZM2G159542_T01.CDS or GRMZM2G053466_T01.CDS or GRMZM2G053466_T02.CDS or GRMZM2G103825_T01.CDS or GRMZM2G023023_T01.CDS or GRMZM2G053466_T06.CDS or GRMZM2G443495_T03.CDS or GRMZM2G117614_T02.CDS or GRMZM2G053466_T05.CDS | -
4-hydroxy-2-oxoglutarate glyoxylate-lyase (pyruvate-forming) | (4R)-4-Hydroxy-2-oxoglutarate => Pyruvate + H+, proton + Glyoxylate | chloroplast | 4.1.3.16 | unknown gene | -
CBP synthase | H2O, water + 2 Adenosine 5-triphosphate + Glutamine + Bicarbonate => 2 Adenosine 5-diphosphate + Orthophosphate + Glutamate + 2 H+, proton + Carbamoyl phosphate | chloroplast | 6.3.5.5 | lcl_JAAGAX010000010.1_prot_KAF2300535.1_193 and lcl_JAAGAX010000018.1_prot_KAF2284358.1_1852 | -
Carbamoyl-phosphate:L-ornithine carbamoyltransferase | L-Ornithine + Carbamoyl phosphate <=> Orthophosphate + L-Citrulline | chloroplast | 2.1.3.3 | lcl_JAAGAX010000001.1_prot_KAF2324598.1_441 or lcl_JAAGAX010000006.1_prot_KAF2310002.1_1487 | -
L-Citrulline:L-aspartate ligase (AMP-forming) | Adenosine 5-triphosphate + Aspartate + L-Citrulline => Diphosphate, Pyrophosphate + Adenosine 5-monophosphate + N-(L-Arginino)succinate | chloroplast | 6.3.4.5 | - | -
carbon-dioxide:ammonia ligase (ADP-forming,carbamate-phosphorylating) | H2O, water + 2 Adenosine 5-triphosphate + CO2, carbon dioxide + Ammonia => 2 Adenosine 5-diphosphate + Orthophosphate + 3 H+, proton + Carbamoyl phosphate | chloroplast | 6.3.4.16 | lcl_JAAGAX010000010.1_prot_KAF2300535.1_193 | -
4-aminobutanal:NAD+ 1-oxidoreductase; | H2O, water + Nicotinamide adenine dinucleotide + 4-Aminobutyraldehyde => Nicotinamide adenine dinucleotide - reduced + H+, proton + 4-Aminobutanoate | chloroplast | 1.2.1.19, 1.2.1.3 | lcl_JAAGAX010000006.1_prot_KAF2311401.1_982 | -
4-(gamma-L-glutamylamino)butanoate amidohydrolase | H2O, water + 4-(L-gamma-Glutamylamino)butanoate => Glutamate + H+, proton + 4-Aminobutanoate | chloroplast | 3.5.1.94 | Potri.T063800 or Potri.010G120600 or Potri.017G118600 | -
N2-acetyl-L-ornithine amidohydrolase | H2O, water + N-Acetylornithine => Acetate + L-Ornithine + H+, proton | chloroplast | 3.5.1.14, 3.5.1.16 | Potri.001G143200 or Potri.003G091100 | -

Genes: lcl_JAAGAX010000006.1_prot_KAF2312136.1_1760, lcl_JAAGAX010000002.1_prot_KAF2323679.1_1155, lcl_JAAGAX010000001.1_prot_KAF2324598.1_441, lcl_JAAGAX010000006.1_prot_KAF2310002.1_1487, GH714_035006, lcl_JAAGAX010000010.1_prot_KAF2300535.1_193, lcl_JAAGAX010000018.1_prot_KAF2284358.1_1852, lcl_JAAGAX010000006.1_prot_KAF2311401.1_982, lcl_JAAGAX010000017.1_prot_KAF2286956.1_1282, GRMZM2G022192_T01.CDS, GRMZM5G819320_T01.CDS, GRMZM2G022192_T03.CDS, GRMZM5G819320_T02.CDS, GRMZM2G022192_T02.CDS, GRMZM2G443495_T02.CDS, GRMZM2G053466_T07.CDS, GRMZM2G169087_T01.CDS, GRMZM2G117614_T01.CDS, GRMZM2G053466_T08.CDS, GRMZM2G117614_T04.CDS, GRMZM2G111309_T01.CDS, GRMZM2G053466_T04.CDS, GRMZM2G443495_T04.CDS, GRMZM2G443495_T05.CDS, GRMZM2G159542_T02.CDS, GRMZM2G117614_T03.CDS, GRMZM2G443495_T01.CDS, GRMZM2G053466_T03.CDS, GRMZM2G159542_T01.CDS, GRMZM2G053466_T01.CDS, GRMZM2G053466_T02.CDS, GRMZM2G103825_T01.CDS, GRMZM2G023023_T01.CDS, GRMZM2G053466_T06.CDS, GRMZM2G443495_T03.CDS, GRMZM2G117614_T02.CDS, GRMZM2G053466_T05.CDS, Potri.T063800, Potri.010G120600, Potri.017G118600, Potri.001G143200, Potri.003G091100

Subsystem: Arginine and proline metabolism